Organism: Rattus norvegicus
Category: Metabolic

Description
A triglyceride (TG, triacylglycerol, TAG, or triacylglyceride) is an ester derived from glycerol and three fatty acids. Triglycerides are the main constituents of body fat in humans and other animals, as well as vegetable fat. They are also present in the blood to enable the bidirectional transference of adipose fat and blood glucose from the liver, and are a major component of human skin oils (Wikipedia). De novo biosynthesis of triglycerides is also known as the phosphatidic acid pathway, and it is mainly associated with the liver and adipose tissue. All membrane-localized enzymes are coloured dark green in the image. First, dihydroxyacetone phosphate (or glycerone phosphate) from glycolysis is used by the cytosolic enzyme glycerol-3-phosphate dehydrogenase [NAD(+)] to synthesize sn-glycerol 3-phosphate. Second, the mitochondrial outer membrane enzyme glycerol-3-phosphate acyltransferase esterifies an acyl-group to the sn-1 position of sn-glycerol 3-phosphate to form 1-acyl-sn-glycerol 3-phosphate (lysophosphatidic acid or LPA). The next three steps are localized to the endoplasmic reticulum membrane. The enzyme 1-acyl-sn-glycerol-3-phosphate acyltransferase converts LPA into phosphatidic acid (1,2-diacyl-sn-glycerol 3-phosphate) by esterifying an acyl-group to the sn-2 position of the glycerol backbone. Next, magnesium-dependent phosphatidate phosphatase catalyzes the conversion of phosphatidic acid into diacylglycerol. Last, the enzyme diacylglycerol O-acyltransferase synthesizes triacylglycerol from diacylglycerol and a fatty acyl-CoA.

Steps
1. NADH + Dihydroxyacetone phosphate + Hydrogen Ion => NAD + Glycerol 3-phosphate; catalysed by Glycerol-3-phosphate dehydrogenase [NAD(+)], cytoplasmic (Gpd1l)
2. Anteisoheneicosanoyl-CoA + Glycerol 3-phosphate => Coenzyme A + LPA(a-21:0/0:0); catalysed by Glycerol-3-phosphate acyltransferase 2, mitochondrial (Gpat2)
3. Transport: LPA(a-21:0/0:0) [Mitochondrial Outer Membrane] => LPA(a-21:0/0:0) [Endoplasmic Reticulum Membrane]
4. Tridecanoyl-CoA + LPA(a-21:0/0:0) => Coenzyme A + PA(a-21:0/13:0); catalysed by 1-acylglycerol-3-phosphate O-acyltransferase 1
5. PA(a-21:0/13:0) + Water => DG(a-21:0/13:0/0:0) + Phosphate; catalysed by Lipin 2
6. DG(a-21:0/13:0/0:0) + Isononadecanoyl-CoA => Coenzyme A + TG(a-21:0/13:0/i-19:0); catalysed by Diacylglycerol O-acyltransferase (Dgat1)

Linked pathways
Glycolysis via Dihydroxyacetone phosphate

Proteins
Glycerol-3-phosphate dehydrogenase [NAD(+)] (Gpd1l, D3ZAP9); Glycerol-3-phosphate acyltransferase 2, mitochondrial (Gpat2, D3ZI76); 1-acylglycerol-3-phosphate O-acyltransferase 1; Lipin 2; Diacylglycerol O-acyltransferase 1 (Dgat1, Q9ERM3)

Metabolites
Anteisoheneicosanoyl-CoA; Coenzyme A; DG(a-21:0/13:0/0:0); Dihydroxyacetone phosphate; Glycerol 3-phosphate; Hydrogen Ion; Isononadecanoyl-CoA; LPA(a-21:0/0:0); NAD; NADH; PA(a-21:0/13:0); Phosphate; TG(a-21:0/13:0/i-19:0); Tridecanoyl-CoA; Water

Pathway: De Novo Triacylglycerol Biosynthesis TG(a-21:0/13:0/i-19:0) (SMP0106700, PW107741)